Arginine and proline metabolism in Eisenbergiella tayi
Subsystem of 1432052.3 (emmamglass/ProbioticsAndWomensHealth), a genome-scale metabolic model of Eisenbergiella tayi. It holds 26 reactions and 50 genes.
The model file names no subsystems; reactions are grouped by the subsystem or pathway that their identifiers have in BiGG, VMH, KEGG or MetaCyc, so a group may be only a fragment of its pathway.
Identifiers like crs:FQB35_12790 are KEGG genes, often of other species, which seem to stand in for this genome's matching genes.

1. Creatinine amidohydrolase (rxn01374_c), EC 3.5.2.10
   Creatinine + H2O <=> Creatine  (cytosol)
   Genes: crs:FQB35_12790 or capr:EQM14_01935 or awo:Awo_c31990

2. rxn05124 (rxn05124_c), EC 1.4.3.-, 1.4.3.M3
   gamma-L-Glutamylputrescine + H2O + O2 => gamma-glutamyl-gamma-butyraldehyde + NH3 + H2O2  (cytosol)
   Genes: btt:HD73_0482

3. 1-pyrroline-5-carboxylate reductase (rxn38909_c), EC 1.5.1.2
   L-Proline + NADP <=> 1-Pyrroline-5-carboxylate + NADPH + 2 H+  (cytosol)
   Genes: elim:B2M23_13430 or ere:EUBREC_1178

4. 1-pyrroline-5-carboxylate reductase (rxn38910_c), EC 1.5.1.2
   NAD + L-Proline <=> NADH + 2 H+ + 1-Pyrroline-5-carboxylate  (cytosol)
   Genes: elim:B2M23_13430 or ere:EUBREC_1178

5. HPROa (rxn30397_c), EC 1.5.1.2
   trans-4-Hydroxy-L-proline + NAD <=> 3-Hydroxy-L-1-pyrroline-5-carboxylate + NADH + 2 H+  (cytosol)
   Genes: elim:B2M23_13430 or ere:EUBREC_1178

6. L-hydroxyproline dehydrogenase (NADP) (rxn30398_c), EC 1.5.1.2
   NADP + trans-4-Hydroxy-L-proline <=> NADPH + 2 H+ + 3-Hydroxy-L-1-pyrroline-5-carboxylate  (cytosol)
   Genes: elim:B2M23_13430 or ere:EUBREC_1178

7. 4-Guanidinobutanamide amidohydrolase (rxn38142_c), EC 3.5.1.4
   4-Guanidinobutanamide + H2O => 4-Guanidinobutanoate + NH3  (cytosol)
   Genes: vei:Veis_0353 or ful:C4N20_07140 or lagg:B0E33_10030

8. N4-Acetylaminobutanal:NAD+ oxidoreductase (rxn33696_c), EC 1.2.1.3
   N4-Acetylaminobutanal + H2O + NAD <=> 4-Acetamidobutanoate + NADH + 2 H+  (cytosol)
   Genes: blau:DQQ01_10875

9. 4-Aminobutyraldehyde:NAD+ oxidoreductase (rxn33132_c), EC 1.2.1.3
   4-Aminobutanal + H2O + NADP <=> NADPH + 2 H+ + GABA  (cytosol)
   Genes: blau:DQQ01_10875

10. 1-pyrroline dehydrogenase (rxn30209_c), EC 1.2.1.-, 1.2.1.19, 1.2.1.3
   H2O + NAD + 4-Aminobutanal <=> NADH + 2 H+ + GABA  (cytosol)
   Genes: blau:DQQ01_10875

11. Creatinine iminohydrolase (rxn02090_c), EC 3.5.4.1, 3.5.4.21
   H2O + H+ + Creatinine <=> N-Methylhydantoin + NH3  (cytosol)
   Genes: ful:C4N20_14410

12. ARGDC (rxn35371_c), EC 4.1.1.19
   L-Arginine + H+ <=> CO2 + Agmatine  (cytosol)
   Genes: anr:Ana3638_05670

13. Agmatinase (rxn33452_c), EC 3.5.3.11
   Agmatine + H2O => Urea + Putrescine  (cytosol)
   Genes: chy:CHY_0471 or cbut:ATN24_15105

14. Acetyl-Coa:Putrescine N-Acetyltransferase (rxn00855_c), EC 2.3.1.57
   Acetyl-CoA + Putrescine => N-Acetylputrescine + CoA + H+  (cytosol)
   Genes: acd:AOLE_10735 or cst:CLOST_2563 or pom:MED152_13429 or bgy:BGLY_2502 or bli:BL00579 or crs:FQB35_15200 or rva:Rvan_0950 or kpf:IX53_09135 or ise:JBKA6_0499 or fpla:A4U99_17655 or sje:AAV35_000985 or egv:EGCR1_14860

15. L-erythro-4-Hydroxyglutamate:2-oxoglutarate aminotransferase (rxn32253_c), EC 2.6.1.1, 2.6.1.23
   (2S,4R)-2-amino-4-hydroxypentanedioate + 2-Oxoglutarate <=> (2R)-2-hydroxy-4-oxopentanedioate + L-Glutamate  (cytosol)
   Genes: bde:BDP_0294

16. Amino-Acid N-Acetyltransferase (rxn33610_c), EC 2.3.1.1
   Acetyl-CoA + L-Glutamate => N-Acetyl-L-glutamate + CoA + H+  (cytosol)
   Genes: bso:BSNT_08465 or csci:HDCHBGLK_02307 or mmj:MSMAS_0264 or minf:MESINF_0793 or coo:CCU_13590 or hbv:ABIV_1505 or csh:Closa_3285 or sku:Sulku_1426 or sib:SIR_0134 or plut:EI981_21390 or csr:Cspa_c42080 or anr:Ana3638_13120 or dmt:DESME_06050

17. 2-N-acetyl-L-ornithine:L-glutamate N-acetyltransferase (rxn38121_c), EC 2.3.1.35
   N-Acetylornithine + L-Glutamate <=> Ornithine + N-Acetyl-L-glutamate  (cytosol)
   Genes: coo:CCU_13590 or csh:Closa_3285

18. Carbamoyl-phosphate:L-ornithine carbamoyltransferase (rxn28051_c), EC 2.1.3.3
   Ornithine + Carbamoylphosphate => Citrulline + Phosphate + H+  (cytosol)
   Genes: bpro:PMF13cell1_02482 or cbol:CGC65_18095

19. Ornithine Decarboxylase (rxn31977_c), EC 4.1.1.17
   Ornithine + H+ => CO2 + Putrescine  (cytosol)
   Genes: nsh:GXM_10276

20. ACETYLGLUTKIN-RXN (rxn30332_c), EC 2.7.2.8
   ATP + N-Acetyl-L-glutamate <=> ADP + n-acetylglutamyl-phosphate  (cytosol)
   Genes: bhu:bhn_I1654

21. N-Acetyl-G-Glutamyl-Phosphate Reductase, Irreversible, Mitochondrial (rxn30339_c), EC 1.2.1.38
   n-acetylglutamyl-phosphate + NADPH + H+ <=> NADP + Phosphate + 2-Acetamido-5-oxopentanoate  (cytosol)
   Genes: bprl:CL2_03940

22. 2-N-acetyl-L-ornithine:2-oxoglutarate 5-aminotransferase (rxn30089_c), EC 2.6.1.11
   2-Oxoglutarate + N-Acetylornithine <=> 2-Acetamido-5-oxopentanoate + L-Glutamate  (cytosol)
   Genes: bhu:bhn_I1653

23. ATP-L-glutamate 5-phosphotransferase (rxn38123_c), EC 2.7.2.11
   ATP + L-Glutamate <=> L-Glutamyl 5-phosphate + ADP  (cytosol)
   Genes: rob:CK5_27800

24. Glutamate-5-Semialdehyde Dehydrogenase, Glyoxysome (rxn34567_c), EC 1.2.1.41
   NADPH + H+ + L-Glutamyl 5-phosphate => L-Glutamate5-semialdehyde + NADP + Phosphate  (cytosol)
   Genes: bhu:bhn_I1479

25. D-Aspartate:2-oxoglutarate aminotransferase (rxn03426_c), EC 2.6.1.21
   D-Aspartate + 4-Hydroxy-2-oxoglutarate <=> 4-Hydroxy-L-glutamate + Oxaloacetate  (cytosol)
   Genes: lagl:BEN83_08165

26. Urea-1-carboxylate amidohydrolase (rxn00002_c), EC 3.5.1.54
   Allophanate + H2O + 3 H+ => 2 CO2 + 2 NH3  (cytosol)
   Genes: ndp:E2C04_14660